Glycosphingolipid metabolism in Homo sapiens
Subsystem of ASYN (opencobra/COBRA.papers), a genome-scale metabolic model of Homo sapiens. It holds 23 reactions and 24 genes.

1. N-Acylsphingosine Galactosyltransferase, EC 2.4.1.47
   Uridine-5'-Diphosphate-D-Galactose + N-Acylsphingosine => H+ + Uridine Diphosphate + D-Galactosyl-N-Acylsphingosine  (cytosol)
   Evidence: PMID 423891, 9125199

2. UDP-Alpha-D-Galactose:Sphingosine 1-Beta-Galactosyltransferase, EC 2.4.1.23
   Uridine-5'-Diphosphate-D-Galactose + Sphingosine <=> H+ + Uridine Diphosphate + Psychosine  (cytosol)

3. Galactosylceramidase, EC 3.2.1.46
   H2O + Psychosine => Sphingosine + D-Galactose  (lysosome)
   Genes: GALC
   Evidence: PMID 8281145

4. Beta-Galactoside Alpha-2, 3-Sialyltransferase, EC 2.4.99.4
   Cytidine-5'-Monophosphate-N-Acetyl-Beta-Neuraminate + Gibberellin A1 => H+ + Cytidine 5'-Monophosphate + Gm1B  (cytosol)
   Genes: ST3GAL1 or ST3GAL4 or ST3GAL2

5. HMR 0823, EC 2.4.99.-, 2.4.99.7
   Cytidine-5'-Monophosphate-N-Acetyl-Beta-Neuraminate + Gm1B => H+ + Cytidine 5'-Monophosphate + N-Acetylneuraminosyl-D-Galactosyl-N-Acetyl-D-Galactosaminyl-(N-Acetylneuraminosyl)-D-Galactosyl-D-Glucosylceramide Dianion  (cytosol)
   Genes: ST6GALNAC5 or ST6GALNAC4 or ST6GALNAC6 or ST6GALNAC3

6. Globotriaosylceramide 3-Beta-N-Acetylgalactosaminyltransferase, EC 2.4.1.79
   Trihexosyl Ceramide + Uridine-5'-Diphosphate-N-Acetyl-D-Galactosamine => H+ + Uridine Diphosphate + Globoside  (cytosol)
   Genes: B3GALNT1

7. Beta-N-Acetylhexosaminidase, EC 3.2.1.52
   H2O + Globoside => Trihexosyl Ceramide + N-Acetyl-D-Galactosamine  (cytosol)
   Genes: HEXB or HEXD or HEXA

8. Globoside Alpha-N-Acetylgalactosaminyltransferase, EC 2.4.1.88
   Globoside + Uridine-5'-Diphosphate-N-Acetyl-D-Galactosamine => H+ + Uridine Diphosphate + N-Acetyl-D-galactosaminyl-N-Acetyl-D-galactosaminyl-1,3-D-galactosyl-1,4-D-galactosyl-1,4-D-glucosylceramide  (cytosol)
   Genes: GBGT1

9. Alpha-N-Acetylgalactosaminidase, EC 3.2.1.49
   H2O + N-Acetyl-D-galactosaminyl-N-Acetyl-D-galactosaminyl-1,3-D-galactosyl-1,4-D-galactosyl-1,4-D-glucosylceramide => N-Acetyl-D-Galactosamine + Globoside  (cytosol)
   Genes: NAGA

10. Globotriaosylceramide 3-Beta-N-Acetylgalactosaminyltransferase, EC 2.4.1.79
   Uridine-5'-Diphosphate-N-Acetyl-D-Galactosamine + Trihexosyl Ceramide => H+ + Globoside + Uridine Diphosphate  (lysosome)
   Genes: B3GALNT1

11. Beta-N-Acetylhexosaminidase, EC 3.2.1.52
   H2O + Globoside => N-Acetyl-D-Galactosamine + Trihexosyl Ceramide  (lysosome)
   Genes: HEXB or HEXD or HEXA

12. (N-Acetylneuraminyl)-Galactosylglucosylceramide N-Acetylgalactosaminyltransferase, EC 2.4.1.92
   Galactosyl Glucosyl Ceramide + Uridine-5'-Diphosphate-N-Acetyl-D-Galactosamine => H+ + Uridine Diphosphate + Gibberellin A2  (cytosol)
   Genes: B4GALNT1

13. Beta-N-Acetylhexosaminidase, EC 3.2.1.52
   H2O + Gibberellin A2 => Galactosyl Glucosyl Ceramide + N-Acetyl-D-Galactosamine  (cytosol)
   Genes: HEXB or HEXD or HEXA

14. Lactosylceramide Alpha-2, 3-Sialyltransferase, EC 2.4.99.9
   Galactosyl Glucosyl Ceramide + Cytidine-5'-Monophosphate-N-Acetyl-Beta-Neuraminate => H+ + Cytidine 5'-Monophosphate + Alpha-N-Acetylneuraminosyl-(2->3)-Beta-D-Galactosyl-(1->4)-Beta-D-Glucosylceramide  (cytosol)
   Genes: ST3GAL5

15. Exo-Alpha-Sialidase, EC 3.2.1.18
   H2O + Alpha-N-Acetylneuraminosyl-(2->3)-Beta-D-Galactosyl-(1->4)-Beta-D-Glucosylceramide => Galactosyl Glucosyl Ceramide + N-Acetylneuraminate  (cytosol)
   Genes: NEU2 or NEU3 or NEU4 or NEU1 or NEU1 or NEU1

16. (N-Acetylneuraminyl)-Galactosylglucosylceramide N-Acetylgalactosaminyltransferase, EC 2.4.1.92
   Uridine-5'-Diphosphate-N-Acetyl-D-Galactosamine + Alpha-N-Acetylneuraminosyl-(2->3)-Beta-D-Galactosyl-(1->4)-Beta-D-Glucosylceramide => H+ + Uridine Diphosphate + N-Acetyl-Beta-D-Galactosaminyl-(1->4)-[Alpha-N-Acetylneuraminosyl-(2->3)]-Beta-D-Galactosyl-Beta-D-Glucosyl-(1<->1)-Ceramide Anion  (cytosol)
   Genes: B4GALNT1

17. Beta-N-Acetylhexosaminidase, EC 3.2.1.52
   H2O + N-Acetyl-Beta-D-Galactosaminyl-(1->4)-[Alpha-N-Acetylneuraminosyl-(2->3)]-Beta-D-Galactosyl-Beta-D-Glucosyl-(1<->1)-Ceramide Anion => N-Acetyl-D-Galactosamine + Alpha-N-Acetylneuraminosyl-(2->3)-Beta-D-Galactosyl-(1->4)-Beta-D-Glucosylceramide  (cytosol)
   Genes: HEXB or HEXD or HEXA

18. Ganglioside Galactosyltransferase, EC 2.4.1.62
   Uridine-5'-Diphosphate-D-Galactose + N-Acetyl-Beta-D-Galactosaminyl-(1->4)-[Alpha-N-Acetylneuraminosyl-(2->3)]-Beta-D-Galactosyl-Beta-D-Glucosyl-(1<->1)-Ceramide Anion => H+ + Uridine Diphosphate + Ganglioside Gm1  (cytosol)
   Genes: B3GALT4 or B3GALT4

19. Beta-Galactoside Alpha-2, 3-Sialyltransferase, EC 2.4.99.4
   Cytidine-5'-Monophosphate-N-Acetyl-Beta-Neuraminate + Ganglioside Gm1 => H+ + Cytidine 5'-Monophosphate + N-Acetylneuraminosyl-D-Galactosyl-N-Acetyl-D-Galactosaminyl-(N-Acetylneuraminosyl)-D-Galactosyl-D-Glucosylceramide Dianion  (cytosol)
   Genes: ST3GAL1 or ST3GAL4 or ST3GAL2

20. Alpha-N-Acetylneuraminate Alpha-2, 8-Sialyltransferase, EC 2.4.99.8
   Cytidine-5'-Monophosphate-N-Acetyl-Beta-Neuraminate + Ganglioside Gm1 => H+ + Cytidine 5'-Monophosphate + Gd1B  (cytosol)
   Genes: ST8SIA1

21. Lactosylceramide Alpha-2, 3-Sialyltransferase, EC 2.4.99.9
   Cytidine-5'-Monophosphate-N-Acetyl-Beta-Neuraminate + Gibberellin A2 => H+ + Cytidine 5'-Monophosphate + N-Acetyl-Beta-D-Galactosaminyl-(1->4)-[Alpha-N-Acetylneuraminosyl-(2->3)]-Beta-D-Galactosyl-Beta-D-Glucosyl-(1<->1)-Ceramide Anion  (cytosol)
   Genes: ST6GALNAC2 or ST3GAL5

22. HMR 0846, EC 2.4.99.-
   Cytidine-5'-Monophosphate-N-Acetyl-Beta-Neuraminate + Gt1B => H+ + Cytidine 5'-Monophosphate + Gq1B  (cytosol)
   Genes: ST8SIA5

23. Exo-Alpha-Sialidase, EC 3.2.1.18
   H2O + Gq1B => N-Acetylneuraminate + Gt1B  (cytosol)
   Genes: NEU2 or NEU3 or NEU4 or NEU1 or NEU1 or NEU1

Genes: GALC, B3GALNT1, HEXB, HEXD, HEXA, GBGT1, NAGA, B4GALNT1, ST3GAL1, ST3GAL4, ST3GAL2, ST6GALNAC5, ST6GALNAC4, ST6GALNAC6, ST6GALNAC3, ST3GAL5, NEU2, NEU3, NEU4, NEU1, B3GALT4, ST8SIA5, ST6GALNAC2, ST8SIA1